# Riboflavin metabolism - Chlamydia trachomatis K/SotonK1
KEGG pathway ctrk00740
Organism: Chlamydia trachomatis K/SotonK1 (Prokaryotes > Bacteria > Chlamydiota > Chlamydia)
The steps and any description are KEGG's general ones. This genome's genes are matched to them by orthology.
Class: Metabolism > Metabolism of cofactors and vitamins

[Riboflavin biosynthesis, plants and bacteria, GTP => riboflavin/FMN/FAD (module M00125, partly present)]
Step 1: GTP => 2,5-Diamino-6-(5-phospho-D-ribosylamino)pyrimidin-4(3H)-one. GTP + 4 H2O <=> Formate + 2,5-Diamino-6-(5-phospho-D-ribosylamino)pyrimidin-4(3H)-one + 2 Orthophosphate (R00425, EC 3.5.4.25). Catalysed by 3,4-dihydroxy 2-butanone 4-phosphate synthase / GTP cyclohydrolase II: SOTONK1_00776.
Step 2: 2,5-Diamino-6-(5-phospho-D-ribosylamino)pyrimidin-4(3H)-one => 5-Amino-6-(5'-phosphoribosylamino)uracil. 2,5-Diamino-6-(5-phospho-D-ribosylamino)pyrimidin-4(3H)-one + H2O <=> 5-Amino-6-(5'-phosphoribosylamino)uracil + Ammonia (R03459, EC 3.5.4.26). Catalysed by diaminohydroxyphosphoribosylaminopyrimidine deaminase / 5-amino-6-(5-phosphoribosylamino)uracil reductase: SOTONK1_00775.
Step 3: 5-Amino-6-(5'-phosphoribosylamino)uracil => 5-Amino-6-(5'-phospho-D-ribitylamino)uracil. 5-Amino-6-(5'-phospho-D-ribitylamino)uracil + NADP+ <=> 5-Amino-6-(5'-phosphoribosylamino)uracil + NADPH + H+ (R03458, EC 1.1.1.193). Catalysed by diaminohydroxyphosphoribosylaminopyrimidine deaminase / 5-amino-6-(5-phosphoribosylamino)uracil reductase: SOTONK1_00775.
Step 4: 5-Amino-6-(5'-phospho-D-ribitylamino)uracil => 5-Amino-6-(1-D-ribitylamino)uracil. Reaction R07280. No gene is listed for this step.
Step 5: New starting compound: D-Ribulose 5-phosphate => L-3,4-Dihydroxybutan-2-one 4-phosphate. D-Ribulose 5-phosphate <=> L-3,4-Dihydroxybutan-2-one 4-phosphate + Formate (R07281, EC 4.1.99.12). Catalysed by 3,4-dihydroxy 2-butanone 4-phosphate synthase / GTP cyclohydrolase II: SOTONK1_00776.
Step 6: 5-Amino-6-(1-D-ribitylamino)uracil + L-3,4-Dihydroxybutan-2-one 4-phosphate => 6,7-Dimethyl-8-(D-ribityl)lumazine. 5-Amino-6-(1-D-ribitylamino)uracil + L-3,4-Dihydroxybutan-2-one 4-phosphate <=> 6,7-Dimethyl-8-(D-ribityl)lumazine + 2 H2O + Orthophosphate (R04457, EC 2.5.1.78). Catalysed by 6,7-dimethyl-8-ribityllumazine synthase: SOTONK1_00777.
Step 7: 6,7-Dimethyl-8-(D-ribityl)lumazine => Riboflavin. 2 6,7-Dimethyl-8-(D-ribityl)lumazine <=> Riboflavin + 5-Amino-6-(1-D-ribitylamino)uracil (R00066, EC 2.5.1.9). Catalysed by riboflavin synthase: SOTONK1_00424.
Step 8: Riboflavin => FMN. ATP + Riboflavin <=> ADP + FMN (R00549, EC 2.7.1.26). Catalysed by riboflavin kinase / FMN adenylyltransferase: SOTONK1_00095.
Step 9: FMN => FAD. ATP + FMN <=> Diphosphate + FAD (R00161, EC 2.7.7.2). Catalysed by riboflavin kinase / FMN adenylyltransferase: SOTONK1_00095.

[Further reactions]
* Dimethylallyl phosphate + Reduced FMN => Prenylated FMNH2. Dimethylallyl phosphate + Reduced FMN <=> Prenylated FMNH2 + Orthophosphate (R11225, EC 2.5.1.129). Catalysed by flavin prenyltransferase: SOTONK1_00227.
